AGORA2 Escherichia coli KTE208: Vitamin B6 metabolism
Organism: Escherichia coli KTE208
15 reactions and 19 genes.

1. Erythrose 4-phosphate dehydrogenase, EC 1.2.1.72
   D-Erythrose 4-phosphate + Water + Nicotinamide adenine dinucleotide <-> 4-Phospho-D-erythronate + 2 proton + Nicotinamide adenine dinucleotide - reduced  (cytosol)
   Genes: 1181754.3.1751.peg

2. Erythronate 4-phosphate (4per) dehydrogenase, EC 1.1.1.290
   4-Phospho-D-erythronate + Nicotinamide adenine dinucleotide <-> proton + Nicotinamide adenine dinucleotide - reduced + 2-Oxo-3-hydroxy-4-phosphobutanoate  (cytosol)
   Genes: 1181754.3.2835_3.peg

3. O-Phospho-4-hydroxy-L-threonine:2-oxoglutarate aminotransferase, EC 2.6.1.52
   L-glutamate + 2-Oxo-3-hydroxy-4-phosphobutanoate <-> 2-Oxoglutarate + O-Phospho-4-hydroxy-L-threonine  (cytosol)
   Genes: 1181754.3.1240.peg

4. 4-Hydroxy-L-threonine synthase, EC 4.2.3.1
   Water + O-Phospho-4-hydroxy-L-threonine -> 4-Hydroxy-L-threonine + hydrogenphosphate  (cytosol)
   Genes: WP_000781055.1 or A15Q_RS23360

5. NAD-dependent threonine 4-phosphate dehydrogenase, EC 1.1.1.262
   Nicotinamide adenine dinucleotide + O-Phospho-4-hydroxy-L-threonine <-> 2-Amino-3-oxo-4-phosphonooxybutyrate + proton + Nicotinamide adenine dinucleotide - reduced  (cytosol)
   Genes: 1181754.3.236_6.peg

6. 4-hydroxythreonine-4-phosphate dehydrogenase, EC 1.1.1.262
   2-Amino-3-oxo-4-phosphonooxybutyrate + proton -> 3-Amino-2-oxopropyl phosphate + Carbon dioxide  (cytosol)
   Genes: WP_000241280.1 or A15Q_RS23130

7. pyridoxine 5-phosphate synthase, EC 2.6.99.2
   3-Amino-2-oxopropyl phosphate + 1-deoxy-D-xylulose 5-phosphate -> 2 Water + proton + Pyridoxine 5-phosphate + hydrogenphosphate  (cytosol)
   Genes: 1181754.3.3066.peg

8. Pyridoxine 5-Phosphate Oxidase, EC 1.4.3.5
   O2 + Pyridoxine 5-phosphate -> Hydrogen peroxide + Pyridoxal 5-phosphate  (cytosol)
   Genes: 1181754.3.2060.peg

9. Pyridoxal 5-Phosphate Phosphatase, EC 3.1.3.74
   Water + Pyridoxal 5-phosphate -> hydrogenphosphate + Pyridoxal  (cytosol)
   Genes: 1181754.3.1033_16.peg

10. Pyridoxal Kinase, EC 2.7.1.35
   ATP + Pyridoxal -> ADP + proton + Pyridoxal 5-phosphate  (cytosol)
   Genes: 1181754.3.2058_11.peg or 1181754.3.2916_11.peg

11. pyridoxine 5-phosphate oxidase (anaerboic, EC 1.4.3.5
   Nicotinamide adenine dinucleotide + Pyridoxine 5-phosphate -> proton + Nicotinamide adenine dinucleotide - reduced + Pyridoxal 5-phosphate  (cytosol)

12. 4-(phosphonooxy)threonine:NAD oxidoreductase
   Nicotinamide adenine dinucleotide + O-Phospho-4-hydroxy-L-threonine <-> 3-Amino-2-oxopropyl phosphate + Carbon dioxide + Nicotinamide adenine dinucleotide - reduced  (cytosol)
   Genes: WP_000241280.1 or A15Q_RS23130

13. Pyridoxamine Kinase, EC 2.7.1.35
   ATP + Pyridoxamine -> ADP + proton + Pyridoxamine 5-phosphate  (cytosol)
   Genes: (A15Q_RS10460 or A15Q_RS14535 or WP_001302086.1) or (A15Q_RS23365 or WP_000241652.1)

14. Pyridoxamine 5-Phosphate Oxidase, EC 1.4.3.5
   Water + O2 + Pyridoxamine 5-phosphate -> Hydrogen peroxide + Ammonium + Pyridoxal 5-phosphate  (cytosol)
   Genes: A15Q_RS14525

15. Pyridoxine Kinase, EC 2.7.1.35
   ATP + Pyridoxine -> ADP + proton + Pyridoxine 5-phosphate  (cytosol)
   Genes: (WP_001302086.1 or A15Q_RS10460 or A15Q_RS14535) or (WP_000241652.1 or A15Q_RS23365)

Genes: WP_000781055.1, A15Q_RS23360, WP_000241280.1, A15Q_RS23130, 1181754.3.1751.peg, 1181754.3.1240.peg, 1181754.3.2060.peg, 1181754.3.3066.peg, 1181754.3.2835_3.peg, 1181754.3.236_6.peg, A15Q_RS14525, A15Q_RS10460, A15Q_RS14535, WP_001302086.1, A15Q_RS23365, WP_000241652.1, 1181754.3.2058_11.peg, 1181754.3.2916_11.peg, 1181754.3.1033_16.peg